AGORA2 Enterococcus faecalis B4969: CoA synthesis
Organism: Enterococcus faecalis B4969
11 reactions and 12 genes.

1. acyl-carrier protein synthase (ACPS1), EC 2.7.8.7
   apoprotein + CoA → acyl carrier protein + H+ + adenosine 3,5-bismonophosphate(4-)  (cytosol)
   Genes: SQS_RS10710

2. 3-methyl-2-oxobutanoate hydroxymethyltransferase (MOHMT), EC 2.1.2.11
   3-methyl-2-oxobutanoate + H2O + 5,10-Methylenetetrahydrofolate → 2-Dehydropantoate + 5,6,7,8-Tetrahydrofolate  (cytosol)
   Genes: 1157411.3.1801.peg

3. 2-dehydropantoate 2-reductase (DPR), EC 1.1.1.169
   2-Dehydropantoate + H+ + NADPH → NADP+ + (R)-Pantoate  (cytosol)
   Genes: 1157411.3.1605.peg or 1157411.3.2301.peg or 1157411.3.505.peg

4. pantothenate synthase (PANTS), EC 6.3.2.1
   beta-alanine + ATP + (R)-Pantoate → AMP + H+ + (R)-Pantothenate + Diphosphate  (cytosol)
   Genes: 1157411.3.1800.peg

5. Pantothenate Kinase (PNTK), EC 2.7.1.33
   ATP + (R)-Pantothenate → D-4-Phosphopantothenate + ADP + H+  (cytosol)
   Genes: 1157411.3.166_7.peg

6. Phosphopantothenate-Cysteine Ligase (PPNCL3), EC 6.3.2.-, 6.3.2.5
   D-4-Phosphopantothenate + ATP + L-cysteine → N-((R)-4-Phosphopantothenoyl)-L-cysteine + AMP + H+ + Diphosphate  (cytosol)
   Genes: SQS_RS19030

7. Phosphopantothenoylcysteine Decarboxylase (PPCDC), EC 4.1.1.36
   N-((R)-4-Phosphopantothenoyl)-L-cysteine + H+ → CO2 + Pantetheine 4-phosphate  (cytosol)
   Genes: 1157411.3.2465.peg

8. Phosphopantetheine Adenylyltransferase (Ec 2.7.7.3) (PTPAT)
   ATP + H+ + Pantetheine 4-phosphate → Dephospho-CoA + Diphosphate  (cytosol)
   Genes: 1157411.3.2307_15.peg

9. Dephospho Coenzyme A Kinase (DPCOAK), EC 2.7.1.24
   ATP + Dephospho-CoA → ADP + CoA + H+  (cytosol)
   Genes: 1157411.3.860_12.peg

10. ATP:Pantothenate 4-Phosphotransferase (r0578), EC 2.7.1.33
   ATP + pantetheine ⇌ ADP + H+ + Pantetheine 4-phosphate  (cytosol)
   Genes: 1157411.3.166_7.peg

11. (R)-4-Phosphopantothenate:L-Cysteine Ligase Ec:6.3.2.5 (r0671)
   D-4-Phosphopantothenate + CTP + L-cysteine → N-((R)-4-Phosphopantothenoyl)-L-cysteine + CMP + H+ + Diphosphate  (cytosol)
   Genes: 1157411.3.2464.peg

Genes: SQS_RS10710, 1157411.3.860_12.peg, 1157411.3.1605.peg, 1157411.3.2301.peg, 1157411.3.505.peg, 1157411.3.1801.peg, 1157411.3.1800.peg, 1157411.3.166_7.peg, 1157411.3.2465.peg, SQS_RS19030, 1157411.3.2307_15.peg, 1157411.3.2464.peg